Pyrimidine catabolism in Escherichia coli 99 0848
Subsystem of AGORA2 Escherichia coli 99 0848, a genome-scale metabolic model of Escherichia coli 99 0848, version 2.01. It holds 16 reactions and 18 genes.

1. ATP:2-deoxy-5-hydroxymethylcytidine-5-diphosphate phosphotransferase (2DOHMC5DPT)
   2-Deoxy-5-hydroxymethylcytidine-5-diphosphate + ATP <-> 2-Deoxy-5-hydroxymethylcytidine-5-triphosphate + ADP  (cytosol)
   Genes: WP_000963837.1

2. Cytosine Deaminase (CSND), EC 3.5.4.1
   cytosine + H2O + H+ -> Ammonium + uracil  (cytosol)
   Genes: WP_001301830.1 or EC990848_RS21080
   Rhea 20608; KEGG R00974; MetaNetX MNXR96927

3. Pyrimidine-Nucleoside Phosphorylase (Uracil) (PYNP2r), EC 2.4.2.2, 2.4.2.3
   phosphate + Uridine <-> alpha-D-Ribose 1-phosphate + uracil  (cytosol)
   Genes: EC990848_RS02415 or WP_000045180.1
   Rhea 24391; KEGG R01876; MetaNetX MNXR103377

4. dCTP aminohydrolase (dUMP-forming) (DCTPAH)
   dCTP + 2 H2O -> dUMP + Ammonium + Diphosphate  (cytosol)
   Genes: WP_000553550.1 or EC990848_RS10745
   MetaNetX MNXR93919

5. 5-Nucleotidase (dUMP) (NTD1), EC 3.1.3.5, 3.1.3.89
   dUMP + H2O -> Deoxyuridine + phosphate  (cytosol)
   Genes: EC990848_RS20265 or EC990848_RS08030
   Rhea 29358; KEGG R02102; MetaNetX MNXR102028

6. Dihydropyrimidinase (5, 6-Dihydrouracil) (DHPM1), EC 3.5.2.2
   5,6-dihydrouracil + H2O -> N-carbamoyl-beta-alaninate + H+  (cytosol)
   Genes: EC990848_RS01170
   Rhea 16124; KEGG R02269; MetaNetX MNXR97432

7. Dihydropyrimidinase (Dihydrothymine) (DHPM2), EC 3.5.2.2
   5,6-dihydrothymine + H2O -> 3-Ureidoisobutyrate + H+  (cytosol)
   Genes: EC990848_RS01170
   MetaNetX MNXR97433

8. DUTP Diphosphatase (DUTPDP), EC 3.6.1.-, 3.6.1.23, 3.6.1.9
   dUTP + H2O -> dUMP + H+ + Diphosphate  (cytosol)
   Genes: (WP_000976070.1 or EC990848_RS03465) or (EC990848_RS06390 or WP_001281927.1 or WP_001301859.1)
   Rhea 10251; KEGG R02100; MetaNetX MNXR97822

9. 5-Methylcytosine aminohydrolase (MCSNAH1r), EC 3.5.4.1
   5-Methylcytosine + H2O + H+ -> Ammonium + Thymine  (cytosol)
   Genes: WP_001301830.1 or EC990848_RS21080
   MetaNetX MNXR83288

10. Thymidine Phosphorylase (TMDPP), EC 2.4.2.2, 2.4.2.4
   phosphate + Thymidine <-> 2-Deoxy-D-ribose 1-phosphate + Thymine  (cytosol)
   Genes: WP_000477811.1 or EC990848_RS00210
   KEGG R01570; MetaNetX MNXR104887

11. 5-Nucleotidase (UMP) (NTD2), EC 3.1.3.5
   H2O + UMP -> phosphate + Uridine  (cytosol)
   Genes: EC990848_RS20265
   Rhea 29362; KEGG R00963; MetaNetX MNXR102032

12. 5-Nucleotidase (dCMP) (NTD3), EC 3.1.3.5, 3.1.3.89
   dCMP + H2O -> Deoxycytidine + phosphate  (cytosol)
   Genes: EC990848_RS20265
   Rhea 29366; KEGG R01664; MetaNetX MNXR102033

13. Deoxycytidine Deaminase (DCYTD), EC 3.5.4.5
   Deoxycytidine + H2O + H+ -> Deoxyuridine + Ammonium  (cytosol)
   Genes: (EC990848_RS10745 or WP_000553550.1) or EC990848_RS20010
   Rhea 13436; KEGG R02485; MetaNetX MNXR97207

14. 5-Nucleotidase (CMP) (NTD4), EC 3.1.3.5, 3.1.3.91
   CMP + H2O -> Cytidine + phosphate  (cytosol)
   Genes: EC990848_RS20265
   Rhea 29370; KEGG R00511; MetaNetX MNXR102034

15. Cytidine Deaminase (CYTD), EC 3.5.4.5
   Cytidine + H2O + H+ -> Ammonium + Uridine  (cytosol)
   Genes: (WP_000553550.1 or EC990848_RS10745) or EC990848_RS20010
   Rhea 16072; KEGG R01878; MetaNetX MNXR97039

16. 5-Nucleotidase (dTMP) (NTD5), EC 3.1.3.35, 3.1.3.5, 3.1.3.89
   dTMP + H2O -> phosphate + Thymidine  (cytosol)
   Genes: EC990848_RS20265
   Rhea 11083; KEGG R01569; MetaNetX MNXR102035